Pathway: Aminoacyl-tRNA biosynthesis - Neisseria meningitidis alpha710 (serogroup B)
KEGG pathway nmp00970
Organism: Neisseria meningitidis alpha710 (serogroup B) (Prokaryotes > Bacteria > Betaproteobacteria > Neisseria)
The steps and any description are KEGG's general ones. This genome's genes are matched to them by orthology.
Class: Genetic Information Processing > Translation

## Reactions
  L-Asparaginyl-tRNA(Asn) => L-Aspartyl-tRNA(Asn). L-Asparaginyl-tRNA(Asn) + L-Glutamate + Orthophosphate + ADP <=> L-Aspartyl-tRNA(Asn) + L-Glutamine + ATP + H2O (R04212, EC 6.3.5.6). Catalysed by aspartyl-tRNA(Asn)/glutamyl-tRNA(Gln) amidotransferase subunit A: gatA (NMBB_1501); aspartyl-tRNA(Asn)/glutamyl-tRNA(Gln) amidotransferase subunit B: gatB (NMBB_1503); aspartyl-tRNA(Asn)/glutamyl-tRNA(Gln) amidotransferase subunit C: gatC (NMBB_1500).
  Glutaminyl-tRNA => L-Glutamyl-tRNA(Gln). Glutaminyl-tRNA + L-Glutamate + Orthophosphate + ADP <=> L-Glutamyl-tRNA(Gln) + L-Glutamine + ATP + H2O (R03905, EC 6.3.5.7). Catalysed by aspartyl-tRNA(Asn)/glutamyl-tRNA(Gln) amidotransferase subunit A: gatA; aspartyl-tRNA(Asn)/glutamyl-tRNA(Gln) amidotransferase subunit B: gatB; aspartyl-tRNA(Asn)/glutamyl-tRNA(Gln) amidotransferase subunit C: gatC.
  L-Glutamate => L-Glutamyl-tRNA(Glu). tRNA(Glu) + L-Glutamate + ATP <=> L-Glutamyl-tRNA(Glu) + Diphosphate + AMP (R05578, EC 6.1.1.17). Catalysed by glutamyl-tRNA synthetase: NMBB_0003.

## Other genes on the map
  NMBB_2492: tRNA-Ala [K14218]
  NMBB_2501: tRNA-Ala [K14218]
  NMBB_2504: tRNA-Ala [K14218]
  NMBB_2535: tRNA-Ala [K14218]
  NMBB_2541: tRNA-Ala [K14218]
  NMBB_2502: tRNA-Arg [K14219]
  NMBB_2511: tRNA-Arg [K14219]
  NMBB_2521: tRNA-Arg [K14219]
  NMBB_2537: tRNA-Arg [K14219]
  NMBB_2545: tRNA-Arg [K14219]
  NMBB_2506: tRNA-Asn [K14220]
  NMBB_2526: tRNA-Asn [K14220]
  NMBB_2499: tRNA-Asp [K14221]
  NMBB_2529: tRNA-Cys [K14222]
  NMBB_2515: tRNA-Gln [K14223]
  NMBB_2516: tRNA-Gln [K14223]
  NMBB_2517: tRNA-Gln [K14223]
  NMBB_2512: tRNA-Glu [K14224]
  NMBB_2520: tRNA-Glu [K14224]
  NMBB_2534: tRNA-Glu [K14224]
  NMBB_2494: tRNA-Gly [K14225]
  NMBB_2530: tRNA-Gly [K14225]
  NMBB_2531: tRNA-Gly [K14225]
  NMBB_2532: tRNA-Gly [K14225]
  NMBB_2533: tRNA-Gly [K14225]
  NMBB_2544: tRNA-His [K14226]
  NMBB_2491: tRNA-Ile [K14227]
  NMBB_2500: tRNA-Ile [K14227]
  NMBB_2536: tRNA-Ile [K14227]
  NMBB_2542: tRNA-Ile [K14227]
  NMBB_2523: tRNA-Leu [K14228]
  NMBB_2524: tRNA-Leu [K14228]
  NMBB_2525: tRNA-Leu [K14228]
  NMBB_2527: tRNA-Leu [K14228]
  NMBB_2528: tRNA-Leu [K14228]
  NMBB_2540: tRNA-Leu [K14228]
  NMBB_2490: tRNA-Lys [K14229]
  NMBB_2539: tRNA-Lys [K14229]
  NMBB_2505: tRNA-Met [K14230]
  NMBB_2538: tRNA-Met [K14230]
  NMBB_2543: tRNA-Met [K14230]
  NMBB_2503: tRNA-Phe [K14231]
  NMBB_2507: tRNA-Pro [K14232]
  NMBB_2508: tRNA-Pro [K14232]
  NMBB_2546: tRNA-Pro [K14232]
  NMBB_2509: tRNA-Ser [K14233]
  NMBB_2518: tRNA-Ser [K14233]
  NMBB_2519: tRNA-Ser [K14233]
  NMBB_2522: tRNA-Ser [K14233]
  NMBB_2495: tRNA-Thr [K14234]
  NMBB_2497: tRNA-Thr [K14234]
  NMBB_2513: tRNA-Thr [K14234]
  NMBB_2514: tRNA-Thr [K14234]
  NMBB_2496: tRNA-Trp [K14235]
  NMBB_2493: tRNA-Tyr [K14236]
  NMBB_2498: tRNA-Val [K14237]
  NMBB_2510: tRNA-Val [K14237]

## Compounds on the reference map, across all species
L-Glutamate; Glycine; L-Alanine; L-Lysine; L-Aspartate; L-Arginine; L-Glutamine; L-Serine; L-Methionine; L-Tryptophan; L-Phenylalanine; L-Tyrosine; L-Cysteine; Tetrahydrofolate; L-Leucine; L-Histidine; L-Proline; L-Asparagine; L-Valine; L-Threonine; 10-Formyltetrahydrofolate; L-Isoleucine; L-Alanyl-tRNA; O-Phospho-L-serine; L-Lysyl-tRNA; L-Leucyl-tRNA; L-Arginyl-tRNA(Arg); Glutaminyl-tRNA; Glycyl-tRNA(Gly); L-Methionyl-tRNA; L-Seryl-tRNA(Ser); L-Valyl-tRNA(Val); L-Prolyl-tRNA(Pro); L-Tyrosyl-tRNA(Tyr); L-Aspartyl-tRNA(Asp); L-Glutamyl-tRNA(Glu); L-Histidyl-tRNA(His); L-Threonyl-tRNA(Thr); L-Cysteinyl-tRNA(Cys); L-Isoleucyl-tRNA(Ile); N-Formylmethionyl-tRNA; L-Asparaginyl-tRNA(Asn); L-Phenylalanyl-tRNA(Phe); L-Tryptophanyl-tRNA(Trp); L-Glutamyl-tRNA(Gln); L-Aspartyl-tRNA(Asn); L-Seryl-tRNA(Sec); L-Selenocysteinyl-tRNA(Sec); L-Pyrrolysine; O-Phosphoseryl-tRNA(Sec); O-Phosphoseryl-tRNA(Cys); L-Pyrrolysyl-tRNA(Pyl)

## Related pathways
  Alanine, aspartate and glutamate metabolism; Glycine, serine and threonine metabolism; Cysteine and methionine metabolism; Valine, leucine and isoleucine biosynthesis; Lysine biosynthesis; Arginine and proline metabolism; Histidine metabolism; Tryptophan metabolism; Phenylalanine, tyrosine and tryptophan biosynthesis
